Methane metabolism - Proteus mirabilis HI4320
KEGG pathway pmr00680
Organism: Proteus mirabilis HI4320 (Prokaryotes > Bacteria > Enterobacteria > Proteus)
The steps and any description are KEGG's general ones. This genome's genes are matched to them by orthology.
Class: Metabolism > Energy metabolism

Methane is metabolized principally by methanotrophs and methanogens in the global carbon cycle. Methanotrophs consume methane as the only source of carbon, while methanogens produce methane as a metabolic byproduct. Methylotrophs, which are microorganisms that can obtain energy for growth by oxidizing one-carbon compounds, such as methanol and methane, are situated between methanotrophs and methanogens. Methanogens can obtain energy for growth by converting a limited number of substrates to methane under anaerobic conditions. Three types of methanogenic pathways are known: CO2 to methane, methanol to methane, and acetate to methane. Methanogens use 2-mercaptoethanesulfonate (CoM; coenzyme M) as the terminal methyl carrier in methanogenesis and have four enzymes for CoM biosynthesis. Coenzyme B-Coenzyme M heterodisulfide reductase (Hdr), requiring for the final reaction steps of methanogenic pathway, is divided into two types: cytoplasmic HdrABC in most methanogens and membrane-bound HdrED in Methanosarcina species. In methanotrophs and methyltrophs methane is oxidized to form formaldehyde, which is at the diverging point for further oxidation to CO2 for energy source and assimilation for biosynthesis. There are three pathways that convert formaldehyde to C2 or C3 compounds: serine pathway, ribulose monophosphate pathway, and xylulose monophosphate pathway. The first two pathways are found in prokaryotes and the third is found in yeast. As a special case of methylotrophs, various amines can be used as carbon sources in trimethylamine metabolism.

Serine biosynthesis, glycerate-3P => serine (module M00020, complete in this genome):
(1) 3-Phospho-D-glycerate => 3-Phosphonooxypyruvate. 3-Phospho-D-glycerate + NAD+ <=> 3-Phosphonooxypyruvate + NADH + H+ (R01513, EC 1.1.1.95). Catalysed by D-3-phosphoglycerate dehydrogenase / 2-oxoglutarate reductase: serA (PMI2031).
(2) 3-Phosphonooxypyruvate => O-Phospho-L-serine. O-Phospho-L-serine + 2-Oxoglutarate <=> 3-Phosphonooxypyruvate + L-Glutamate (R04173, EC 2.6.1.52). Catalysed by phosphoserine aminotransferase: serC (PMI0711).
(3) O-Phospho-L-serine => L-Serine. O-Phospho-L-serine + H2O <=> L-Serine + Orthophosphate (R00582, EC 3.1.3.3). Catalysed by phosphoserine phosphatase: serB (PMI2507).

Formaldehyde assimilation, xylulose monophosphate pathway (module M00344, partly present):
(1) Formaldehyde => Glycerone. Reaction R01440. No gene is listed for this step.
(2) Glycerone => Glycerone phosphate. Reaction R01011. No gene is listed for this step.
(3) Glycerone phosphate <=> D-Fructose 1,6-bisphosphate. D-Fructose 1,6-bisphosphate <=> Glycerone phosphate + D-Glyceraldehyde 3-phosphate (R01068, EC 4.1.2.13). Catalysed by fructose-bisphosphate aldolase, class II: fbaA (PMI0243); fructose-bisphosphate aldolase, class I: fbaB (PMI1592).
(4) D-Fructose 1,6-bisphosphate => D-Fructose 6-phosphate. D-Fructose 1,6-bisphosphate + H2O <=> D-Fructose 6-phosphate + Orthophosphate (R00762, EC 3.1.3.11). Catalysed by fructose-1,6-bisphosphatase II: glpX (PMI1524); fructose-1,6-bisphosphatase I: fbp (PMI3397).

Further reactions:
Glycine => L-Serine. 5,10-Methylenetetrahydrofolate + Glycine + H2O <=> Tetrahydrofolate + L-Serine (R00945, EC 2.1.2.1). Catalysed by glycine hydroxymethyltransferase: glyA (PMI1867).
2-Phospho-D-glycerate <=> Phosphoenolpyruvate. 2-Phospho-D-glycerate <=> Phosphoenolpyruvate + H2O (R00658, EC 4.2.1.11). Catalysed by enolase 1/2/3: eno (PMI0221).
Phosphoenolpyruvate => Oxaloacetate. Orthophosphate + Oxaloacetate <=> H2O + Phosphoenolpyruvate + CO2 (R00345, EC 4.1.1.31). Catalysed by phosphoenolpyruvate carboxylase: ppc (PMI3227).
Oxaloacetate => (S)-Malate. (S)-Malate + NAD+ <=> Oxaloacetate + NADH + H+ (R00342, EC 1.1.1.37). Catalysed by malate dehydrogenase: mdh (PMI3400).
Acetate <=> Acetyl phosphate. ATP + Acetate <=> ADP + Acetyl phosphate (R00315, EC 2.7.2.1). Catalysed by acetate kinase: ackA (PMI1771).
Acetyl phosphate <=> Acetyl-CoA. Acetyl-CoA + Orthophosphate <=> CoA + Acetyl phosphate (R00230, EC 2.3.1.8). Catalysed by phosphate acetyltransferase: pta (PMI1772).
Acetate <=> Acetyl-CoA. ATP + Acetate + CoA <=> AMP + Diphosphate + Acetyl-CoA (R00235, EC 6.2.1.1). Catalysed by acetyl-CoA synthetase: acs (PMI3037).
(2R)-3-Sulfolactate => 3-Sulfopyruvate. (2R)-3-Sulfolactate + NAD+ <=> 3-Sulfopyruvate + NADH + H+ (R07136, EC 1.1.1.37). Catalysed by malate dehydrogenase: mdh.
D-Fructose 6-phosphate => D-Fructose 1,6-bisphosphate. ATP + D-Fructose 6-phosphate <=> ADP + D-Fructose 1,6-bisphosphate (R00756, EC 2.7.1.11). Catalysed by 6-phosphofructokinase 1: pfkA (PMI3203).
L-Serine => 5,10-Methylenetetrahydromethanopterin. L-Serine + 5,6,7,8-Tetrahydromethanopterin <=> 5,10-Methylenetetrahydromethanopterin + Glycine + H2O (R09099, EC 2.1.2.1). Catalysed by glycine hydroxymethyltransferase: glyA.
2-Phospho-D-glycerate <=> 3-Phospho-D-glycerate (R01518, EC 5.4.2.11). Catalysed by 2,3-bisphosphoglycerate-dependent phosphoglycerate mutase: gpmA (PMI0590); 2,3-bisphosphoglycerate-dependent phosphoglycerate mutase: gpmB (PMI3716).
Formate => CO2. Formate + NAD+ <=> H+ + CO2 + NADH (R00519, EC 1.17.1.9). Catalysed by formate dehydrogenase major subunit: fdoG (PMI3110); formate dehydrogenase iron-sulfur subunit: fdoH (PMI3109); formate dehydrogenase subunit gamma: fdoI (PMI3108).
CO2 => Formate. CO2 + Hydrogen <=> Formate (R12754, EC 1.17.98.5). Catalysed by formate dehydrogenase (hydrogenase) / hydrogen-dependent carbon dioxide reductase: fdhF (PMI3577), fdhF (PMI2979).
Pyruvate => Phosphoenolpyruvate. ATP + Pyruvate + H2O <=> AMP + Phosphoenolpyruvate + Orthophosphate (R00199, EC 2.7.9.2). Catalysed by pyruvate, water dikinase: ppsA (PMI1421).
S-(Hydroxymethyl)glutathione => S-Formylglutathione. S-(Hydroxymethyl)glutathione + NAD+ <=> S-Formylglutathione + NADH + H+ (R06983, EC 1.1.1.284). Catalysed by S-(hydroxymethyl)glutathione dehydrogenase / alcohol dehydrogenase: adhC (PMI0450).
S-Formylglutathione => Formate. S-Formylglutathione + H2O <=> Formate + Glutathione (R00527, EC 3.1.2.12). Catalysed by S-formylglutathione hydrolase: PMI0449.

Modules complete in this genome:
Serine biosynthesis, glycerate-3P => serine (M00020)
